Chloroalkane and chloroalkene degradation in Lactobacillus helveticus
Subsystem of Lactobacillus helveticus strain Lh 12 (Tjmoutinho/Lactobacillus), a genome-scale metabolic model of Lactobacillus helveticus. It holds 3 reactions and 2 genes.
The model file names no subsystems; reactions are grouped by the subsystem or pathway that their identifiers have in BiGG, VMH, KEGG or MetaCyc, so a group may be only a fragment of its pathway.

1. trans-3-Chloro-2-propene-1-ol:NAD+ oxidoreductase, EC 1.1.1.1
   NAD + trans-3-Chloro-2-propene-1-ol <=> NADH + H+ + 3-Chloroallyl aldehyde  (cytosol)
   Genes: 1587__SBML_DOT!SBML_DOT__peg_._880

2. cis-3-Chloro-2-propene-1-ol:NAD+ oxidoreductase, EC 1.1.1.1
   NAD + cis-3-Chloro-2-propene-1-ol <=> NADH + H+ + cis-3-Chloroallyl aldehyde  (cytosol)
   Genes: 1587__SBML_DOT!SBML_DOT__peg_._880

3. dichloromethane chloride-lyase (adding H2O; chloride-hydrolysing; formaldehyde-forming), EC 4.5.1.3
   H2O + Dichloromethane <=> Formaldehyde + 2 H+ + 2 Cl-  (cytosol)
   Genes: 1587__SBML_DOT!SBML_DOT__peg_._418

Genes: 1587__SBML_DOT!SBML_DOT__peg_._880, 1587__SBML_DOT!SBML_DOT__peg_._418